One subsystem of Pseudomonas_E_yamanorum_MAG_02_testmultiplegenomes (TheMEMOLab/SalmonMicrobialGenomeAtlas_SMGA), a genome-scale metabolic model of an organism or community that the file does not name: 28 reactions and 23 genes.
The model file names no subsystems; reactions are grouped by the subsystem or pathway that their identifiers have in BiGG, VMH, KEGG or MetaCyc, so a group may be only a fragment of its pathway.

- 2 5-Amino-4-oxopentanoate → 2 H2O + H+ + Porphobilinogen in the cytosol. 5 aminolevulinate hydro lyase adding 5 aminolevulinate and cyclizing porphobilinogen forming (EC 4.2.1.24), encoded by Pseudomonas_E_yamanorum_MAG_02__testmultiplegenomes.RAST.CDS.4297.
- H2O + 4 Porphobilinogen → 4 Ammonium + Hydroxymethylbilane in the cytosol. porphobilinogen 4 2 carboxyethyl 3 carboxymethylpyrrol 2 ylmethyltransferase hydrolysing (EC 2.5.1.61, 4.3.1.8), encoded by unknown gene.
- Hydroxymethylbilane → H2O + Uroporphyrinogen III in the cytosol. Hydroxymethylbilane hydro lyasecyclizing (EC 4.2.1.75), encoded by unknown gene.
- ATP + Cob(I)alamin → Inorganic triphosphate + Adenosylcobalamin in the cytosol. ATP cobIalamin Co beta adenosyltransferase (EC 2.5.1.17), encoded by Pseudomonas_E_yamanorum_MAG_02__testmultiplegenomes.RAST.CDS.4108 or Pseudomonas_E_yamanorum_MAG_02__testmultiplegenomes.RAST.CDS.808.
- N1-(alpha-D-ribosyl)-5,6-dimethylbenzimidazole + Adenosine-GDP-cobinamide ⇌ H+ + GMP + Adenosylcobalamin in the cytosol. R05223 (EC 2.7.8.26), encoded by Pseudomonas_E_yamanorum_MAG_02__testmultiplegenomes.RAST.CDS.3392.
- 5-Amino-4-oxopentanoate ⇌ L-Glutamate 1-semialdehyde in the cytosol. S 4 Amino 5 oxopentanoate 4 5 aminomutase (EC 5.4.3.8), encoded by Pseudomonas_E_yamanorum_MAG_02__testmultiplegenomes.RAST.CDS.1043.
- 2 H+ + Siroheme ⇌ Fe2+ + Sirohydrochlorin in the cytosol. S Adenosyl L methionine uroporphyrin III C methyltransferase (EC 4.99.1.4), encoded by Pseudomonas_E_yamanorum_MAG_02__testmultiplegenomes.RAST.CDS.4532.
- 4 H+ + O2 + 4 Fe2+ → 2 H2O + 4 Iron (Fe3+) in the cytosol. FeII oxygen oxidoreductase (EC 1.16.3.1), encoded by Pseudomonas_E_yamanorum_MAG_02__testmultiplegenomes.RAST.CDS.3532 or Pseudomonas_E_yamanorum_MAG_02__testmultiplegenomes.RAST.CDS.4862.
- Fe2+ + Protoporphyrin ⇌ 2 H+ + Protoheme in the cytosol. protoheme ferro lyase protoporphyrin forming (EC 4.99.1.1), encoded by Pseudomonas_E_yamanorum_MAG_02__testmultiplegenomes.RAST.CDS.2971 or Pseudomonas_E_yamanorum_MAG_02__testmultiplegenomes.RAST.CDS.2689.
- H2O + Protoheme + Farnesyl diphosphate → H+ + Diphosphate + Heme O in the cytosol. protoheme IX farnesyltransferase (EC 2.5.1.-), encoded by Pseudomonas_E_yamanorum_MAG_02__testmultiplegenomes.RAST.CDS.2979.
- NAD+ + Dihydrosirohydrochlorin ⇌ 2 H+ + NADH + Sirohydrochlorin in the cytosol. S Adenosyl L methionine uroporphyrin III C methyltransferase (EC 1.3.1.76), encoded by Pseudomonas_E_yamanorum_MAG_02__testmultiplegenomes.RAST.CDS.4532.
- 2 H+ + O2 + Coproporphyrinogen III → 2 H2O + 2 CO2 + Protoporphyrinogen IX in the cytosol. Coproporphyrinogen oxygen oxidoreductasedecarboxylating (EC 1.3.3.3), encoded by Pseudomonas_E_yamanorum_MAG_02__testmultiplegenomes.RAST.CDS.3367.
- Nicotinate D-ribonucleotide + 5,6-Dimethylbenzimidazole ⇌ H+ + Nicotinate + N1-(5-Phospho-alpha-D-ribosyl)-5,6-dimethylbenzimidazole in the cytosol. Nicotinate nucleotide dimethylbenzimidazole phospho D ribosyltransferase (EC 2.4.2.21), encoded by Pseudomonas_E_yamanorum_MAG_02__testmultiplegenomes.RAST.CDS.3390.
- H2O + N1-(5-Phospho-alpha-D-ribosyl)-5,6-dimethylbenzimidazole → Phosphate + N1-(alpha-D-ribosyl)-5,6-dimethylbenzimidazole in the cytosol. R04594 (EC 3.1.3.73), encoded by Pseudomonas_E_yamanorum_MAG_02__testmultiplegenomes.RAST.CDS.3391.
- S-Adenosyl-L-methionine + Precorrin 4 ⇌ H+ + S-Adenosyl-L-homocysteine + Precorrin 5 in the cytosol. S adenosyl L methionine precorrin 4 C11 methyltransferase (EC 2.1.1.133), encoded by Pseudomonas_E_yamanorum_MAG_02__testmultiplegenomes.RAST.CDS.782.
- H2O + S-Adenosyl-L-methionine + Precorrin 5 ⇌ 2 H+ + S-Adenosyl-L-homocysteine + Acetate + Precorrin 6A in the cytosol. R05219 (EC 2.1.1.152), encoded by Pseudomonas_E_yamanorum_MAG_02__testmultiplegenomes.RAST.CDS.434.
- ATP + H+ + Cob(I)yrinate a,c diamide → Inorganic triphosphate + Adenosyl cobyrinate diamide in the cytosol. ATP cobIyrinic acid a c diamide Cobeta adenosyltransferase (EC 2.5.1.17), encoded by Pseudomonas_E_yamanorum_MAG_02__testmultiplegenomes.RAST.CDS.4108 or Pseudomonas_E_yamanorum_MAG_02__testmultiplegenomes.RAST.CDS.808.
- 4 H2O + 4 ATP + 4 L-Glutamine + Adenosyl cobyrinate diamide → 4 H+ + 4 ADP + 4 Phosphate + 4 L-Glutamate + Adenosyl-cobyric acid in the cytosol. R05225 (EC 6.3.5.10), encoded by Pseudomonas_E_yamanorum_MAG_02__testmultiplegenomes.RAST.CDS.861.
- ATP + Adenosyl-cobyric acid + D-1-Aminopropan-2-ol O-phosphate → H+ + ADP + Phosphate + Adenosyl cobinamide phosphate in the cytosol. adenosylcobyric acid R 1 aminopropan 2 yl phosphate ligase (EC 6.3.1.10), encoded by Pseudomonas_E_yamanorum_MAG_02__testmultiplegenomes.RAST.CDS.418.
- GTP + Adenosyl cobinamide phosphate → H+ + Diphosphate + Adenosine-GDP-cobinamide in the cytosol. R05222 (EC 2.7.7.62), encoded by Pseudomonas_E_yamanorum_MAG_02__testmultiplegenomes.RAST.CDS.3389.
- ATP + Adenosyl-cobyric acid + 1-Aminopropan-2-ol → H+ + ADP + Phosphate + Adenosyl cobinamide in the cytosol. adenosylcobyric acid R 1 aminopropan 2 ol ligase ADP forming (EC 6.3.1.10), encoded by Pseudomonas_E_yamanorum_MAG_02__testmultiplegenomes.RAST.CDS.418.
- ATP + Adenosyl cobinamide → H+ + ADP + Adenosyl cobinamide phosphate in the cytosol. R05221 (EC 2.7.1.156), encoded by Pseudomonas_E_yamanorum_MAG_02__testmultiplegenomes.RAST.CDS.3389.
- GTP + Adenosyl cobinamide → H+ + GDP + Adenosyl cobinamide phosphate in the cytosol. R06558 (EC 2.7.1.156), encoded by Pseudomonas_E_yamanorum_MAG_02__testmultiplegenomes.RAST.CDS.3389.
- H2O + ATP + Co2+ + Hydrogenobyrinate a,c diamide → 2 H+ + ADP + Phosphate + Cob(II)yrinate a,c diamide in the cytosol. hydrogenobyrinic acid a c diamide cobalt cobalt ligase ADP forming (EC 6.6.1.2), encoded by Pseudomonas_E_yamanorum_MAG_02__testmultiplegenomes.RAST.CDS.1543.
- H+ + L-Threonine O-3-phosphate → CO2 + D-1-Aminopropan-2-ol O-phosphate in the cytosol. L threonine O 3 phosphate carboxy lyase (EC 4.1.1.81), encoded by Pseudomonas_E_yamanorum_MAG_02__testmultiplegenomes.RAST.CDS.417.
- 2 S-Adenosyl-L-methionine + Coproporphyrinogen III → 2 CO2 + 2 L-Methionine + Protoporphyrinogen IX + 2 5'-Deoxyadenosine in the cytosol. coproporphyrinogen III S adenosyl L methionine oxidoreductasedecarboxylating (EC 1.3.98.3, 1.3.99.22), encoded by Pseudomonas_E_yamanorum_MAG_02__testmultiplegenomes.RAST.CDS.4751.
- ATP + H+ + Cobinamide → Inorganic triphosphate + Adenosyl cobinamide in the cytosol. ATP cobinamide Cobeta adenosyltransferase (EC 2.5.1.17), encoded by Pseudomonas_E_yamanorum_MAG_02__testmultiplegenomes.RAST.CDS.4108 or Pseudomonas_E_yamanorum_MAG_02__testmultiplegenomes.RAST.CDS.808 or Pseudomonas_E_yamanorum_MAG_02__testmultiplegenomes.RAST.CDS.808.
- 2 H2O + 2 ATP + 2 L-Glutamine + Cobyrinate → 2 H+ + 2 ADP + 2 Phosphate + 2 L-Glutamate + Cob(II)yrinate a,c diamide in the cytosol. cobyrinate L glutamine amido ligase ADP forming (EC 6.3.5.11), encoded by Pseudomonas_E_yamanorum_MAG_02__testmultiplegenomes.RAST.CDS.809.

Subsystem: Porphyrin and chlorophyll metabolism